Path2Models BMID000000142312: Toluene degradation
Organism: Chlamydia trachomatis L2b/CV204
1 reaction and 1 gene.
The model assigns no subsystems; reactions are grouped by the KEGG pathway of their KEGG reaction, so a group may be only a fragment of its pathway. Arrows are two-way because the pipeline did not curate directions.

- H2O + 3-phenylphenol + NADP(+) <-> H(+) + dioxygen + NADPH + toluene in the intracellular. Toluene,NADPH:oxogen oxidoreductase (3-hydroxylating) (EC 1.14.13.-), encoded by L2BCV204_00624.